33010.11 (emmamglass/PATHGENN): Streptomycin biosynthesis
Organism: Cutibacterium avidum
6 reactions and 12 genes.
The model file names no subsystems; reactions are grouped by the subsystem or pathway that their identifiers have in BiGG, VMH, KEGG or MetaCyc, so a group may be only a fragment of its pathway.
Gene identifiers with a prefix, such as noo:FE634_13835, appear to be sequence matches in KEGG and can belong to other species.

- D-Glucose + ATP ⇌ ADP + H+ + D-glucose-6-phosphate in the cytosol. Hexokinase (EC 2.7.1.1, 2.7.1.2), encoded by noo:FE634_13835 or jag:GJA_2998 or gvi:gll3630 or pra:PALO_07210 or art:Arth_0580.
- Glucose-1-phosphate + TTP ⇌ PPi + dTDPglucose in the cytosol. Dttp:Alpha-D-Glucose-1-Phosphate Thymidylyltransferase (EC 2.7.7.24), encoded by xyl:ET495_09035 or pra:PALO_09650 or pra:PALO_10865.
- dTDPglucose → dTDP-4-oxo-6-deoxy-D-glucose + H2O in the cytosol. Dtdp-Glucose 4,6-Dehydratase (EC 4.2.1.46), encoded by pra:PALO_09660.
- Inositol 3-phosphate + H2O → Phosphate + L-Inositol in the cytosol. Myo-Inositol-1(Or 4)-Monophosphatase (EC 3.1.3.25), encoded by rru:Rru_A1687.
- NAD + L-Inositol ⇌ 2-Inosose + NADH + H+ in the cytosol. myo-Inositol:NAD+ 2-oxidoreductase (EC 1.1.1.18), encoded by rhw:BFN03_04085.
- dTDP-4-oxo-L-rhamnose + NADPH + H+ ⇌ dTDP-rhamnose + NADP in the cytosol. Dtdp-4-Dehydrorhamnose Reductase (EC 1.1.1.133), encoded by aos:AXE84_07825.

Genes: noo:FE634_13835, jag:GJA_2998, gvi:gll3630, pra:PALO_07210, art:Arth_0580, xyl:ET495_09035, pra:PALO_09650, pra:PALO_10865, rhw:BFN03_04085, pra:PALO_09660, rru:Rru_A1687, aos:AXE84_07825